# Nicotinate and nicotinamide metabolism - Sulfolobus acidocaldarius N8
KEGG pathway sacn00760
Organism: Sulfolobus acidocaldarius N8 (Prokaryotes > Archaea > Thermoproteota > Sulfolobus)
Derived from the reference map by orthology, which does not show that the pathway is active here.
Only part of this genome's gene assignments is listed here.
Class: Metabolism > Metabolism of cofactors and vitamins

NAD biosynthesis, aspartate => quinolinate => NAD (module M00115, partly present):
(1) L-Aspartate => Iminoaspartate. L-Aspartate + Oxygen <=> Iminoaspartate + Hydrogen peroxide (R00481, EC 1.4.3.16). Catalysed by L-aspartate oxidase: SacN8_02685.
(2) Iminoaspartate => Quinolinate. Quinolinate + 2 H2O + Orthophosphate <=> Iminoaspartate + Glycerone phosphate (R04292, EC 2.5.1.72). Catalysed by quinolinate synthase: SacN8_00110.
(3) Quinolinate => Nicotinate D-ribonucleotide. Nicotinate D-ribonucleotide + Diphosphate + CO2 <=> Quinolinate + 5-Phospho-alpha-D-ribose 1-diphosphate (R03348, EC 2.4.2.19). Catalysed by nicotinate-nucleotide pyrophosphorylase (carboxylating): SacN8_02675.
(4) Nicotinate D-ribonucleotide <=> Deamino-NAD+. ATP + Nicotinate D-ribonucleotide <=> Diphosphate + Deamino-NAD+ (R03005, EC 2.7.7.1). Catalysed by nicotinamide-nucleotide adenylyltransferase: SacN8_01470, SacN8_03475.
(5) Deamino-NAD+ => NAD+. ATP + Deamino-NAD+ + Ammonia <=> AMP + Diphosphate + NAD+ (R00189, EC 6.3.1.5). Catalysed by NAD+ synthase: SacN8_00045.

Further reactions:
  Nicotinate D-ribonucleotide <=> Nicotinate. Nicotinate D-ribonucleotide + Diphosphate + ADP + Orthophosphate <=> Nicotinate + 5-Phospho-alpha-D-ribose 1-diphosphate + ATP + H2O + H+ (R01724, EC 6.3.4.21). Catalysed by nicotinate phosphoribosyltransferase: SacN8_07130.
  Nicotinamide D-ribonucleotide <=> NAD+. ATP + Nicotinamide D-ribonucleotide <=> Diphosphate + NAD+ (R00137, EC 2.7.7.1). Catalysed by nicotinamide-nucleotide adenylyltransferase: SacN8_01470, SacN8_03475.
  NAD+ => NADP+. ATP + NAD+ <=> ADP + NADP+ (R00104, EC 2.7.1.23). Catalysed by NAD+ kinase: SacN8_00130.
  NAD+ => Nicotinamide. NAD+ + Histone N6-acetyl-L-lysine + H2O <=> Nicotinamide + Histone-L-lysine + O-Acetyl-ADP-ribose + H+ (R10633, EC 2.3.1.286). Catalysed by NAD-dependent protein deacetylase/lipoamidase: SacN8_01870.
  NAD+ => Nicotinamide. NAD+ + Protein N6-acetyl-L-lysine + H2O <=> Nicotinamide + Protein lysine + O-Acetyl-ADP-ribose + H+ (R10634, EC 2.3.1.286). Catalysed by NAD-dependent protein deacetylase/lipoamidase: SacN8_01870.
